A KEGG organism pathway
Organism: Sphingomonas sp. LK11 (Prokaryotes > Bacteria > Alphaproteobacteria > Sphingomonas)
The steps and any description are KEGG's general ones. This genome's genes are matched to them by orthology.

Reactions:
* Dolichyl phosphate D-mannose + [Protein]-L-serine => (Man)1 (Ser/Thr)1. Dolichyl phosphate D-mannose + [Protein]-L-serine <=> Dolichyl phosphate + G13027 (R07620, EC 2.4.1.109). Catalysed by dolichyl-phosphate-mannose-protein mannosyltransferase: AV944_15680.

The pathway described above: Mannose type O-glycan biosynthesis - Sphingomonas sp. LK11
KEGG pathway splk00515
Class: Metabolism > Glycan biosynthesis and metabolism
